One subsystem of Path2Models BMID000000142301, a genome-scale metabolic model of Treponema pallidum subsp. pallidum str. Mexico A: 4 reactions and 1 gene.
The model assigns no subsystems; reactions are grouped by the KEGG pathway of their KEGG reaction, so a group may be only a fragment of its pathway. Arrows are two-way because the pipeline did not curate directions.

1. L-Glutamate:NADP+ oxidoreductase (transaminating), EC 1.4.1.13
   H(+) + 2-oxoglutarate + L-glutamine zwitterion + NADPH <-> NADP(+) + 2 L-glutamate  (intracellular)
   Genes: TPAMA_0735
   KEGG R00114

2. L-glutamate:NAD+ oxidoreductase (transaminating), EC 1.4.1.14
   H(+) + NADH(2-) + 2-oxoglutarate + L-glutamine zwitterion <-> NAD(+) + 2 L-glutamate  (intracellular)
   Genes: TPAMA_0735
   KEGG R00093

3. L-glutamate:NAD+ oxidoreductase (deaminating), EC 1.4.1.2, 1.4.1.3, 1.4.1.4
   H2O + NAD(+) + L-glutamate <-> H(+) + NADH(2-) + NH4(+) + 2-oxoglutarate  (intracellular)
   Genes: TPAMA_0735
   KEGG R00243

4. L-Glutamate:NADP+ oxidoreductase (deaminating), EC 1.4.1.13, 1.4.1.2, 1.4.1.3, 1.4.1.4
   H2O + NADP(+) + L-glutamate <-> H(+) + NH4(+) + 2-oxoglutarate + NADPH  (intracellular)
   Genes: TPAMA_0735
   KEGG R00248

Subsystem: Nitrogen metabolism